One subsystem of The Consensus Genome-Scale Metabolic Model of Yeast (hongzhonglu/digital_cell_course), a genome-scale metabolic model of Saccharomyces cerevisiae S288C: 3 reactions.

- H+ [mitochondrion] ⇌ H+ [mitochondrial membrane]. H+ transport, mitochondrion-mitochondrial membrane, no gene assigned.
- glycerol 3-phosphate [mitochondrion] ⇌ glycerol 3-phosphate [mitochondrial membrane]. glycerol 3-phosphate transport, mitochondrion-mitochondrial membrane, no gene assigned.
- diphosphate [mitochondrion] ⇌ diphosphate [mitochondrial membrane]. diphosphate transport, mitochondrion-mitochondrial membrane, no gene assigned.

Subsystem: Transport [m, mm]